Pathway: Microbial metabolism in diverse environments - Enterococcus faecium DO
KEGG pathway efu01120
Organism: Enterococcus faecium DO (Prokaryotes > Bacteria > Bacilli > Enterococcus)
Projected from a reference pathway through KEGG orthologs, so not all of it need apply to this organism.
Class: Pathway map

Pentose phosphate pathway, oxidative phase, glucose-6P => ribulose-5P (module M00006, complete in this genome):
1) beta-D-Glucose 6-phosphate <=> D-Glucono-1,5-lactone 6-phosphate. beta-D-Glucose 6-phosphate + NADP+ <=> D-Glucono-1,5-lactone 6-phosphate + NADPH + H+ (R02736, EC 1.1.1.363, 1.1.1.49). Catalysed by glucose-6-phosphate 1-dehydrogenase: zwf (HMPREF0351_10803). Alternatively: beta-D-Glucose 6-phosphate + NAD+ <=> D-Glucono-1,5-lactone 6-phosphate + NADH + H+ (R10907, EC 1.1.1.363). Catalysed by glucose-6-phosphate 1-dehydrogenase: zwf.
2) D-Glucono-1,5-lactone 6-phosphate <=> 6-Phospho-D-gluconate. D-Glucono-1,5-lactone 6-phosphate + H2O <=> 6-Phospho-D-gluconate (R02035, EC 3.1.1.31). Catalysed by 6-phosphogluconolactonase: HMPREF0351_12327.
3) 6-Phospho-D-gluconate <=> D-Ribulose 5-phosphate. 6-Phospho-D-gluconate + NADP+ <=> D-Ribulose 5-phosphate + CO2 + NADPH + H+ (R01528, EC 1.1.1.44). Catalysed by 6-phosphogluconate dehydrogenase: gnd (HMPREF0351_11006), gnd2 (HMPREF0351_11513). Alternatively: 6-Phospho-D-gluconate + NAD+ <=> D-Ribulose 5-phosphate + CO2 + NADH + H+ (R10221, EC 1.1.1.343). Catalysed by 6-phosphogluconate dehydrogenase: gnd, gnd2.

Ascorbate degradation, ascorbate => D-xylulose-5P (module M00550, complete in this genome):
1) Ascorbate <=> L-Ascorbate 6-phosphate. Protein N(pi)-phospho-L-histidine + Ascorbate <=> Protein histidine + L-Ascorbate 6-phosphate (R07671, EC 2.7.1.194). Catalysed by ascorbate PTS system EIIA or EIIAB component: HMPREF0351_11023; ascorbate PTS system EIIB component: HMPREF0351_10362, sgaB (HMPREF0351_11025), HMPREF0351_11384; ascorbate PTS system EIIC component: HMPREF0351_10365, HMPREF0351_11024, HMPREF0351_11383.
2) L-Ascorbate 6-phosphate <=> 3-Dehydro-L-gulonate 6-phosphate. L-Ascorbate 6-phosphate + H2O <=> 3-Dehydro-L-gulonate 6-phosphate (R07677, EC 3.1.1.-). Catalysed by L-ascorbate 6-phosphate lactonase: HMPREF0351_11022.
3) 3-Dehydro-L-gulonate 6-phosphate <=> L-Xylulose 5-phosphate. 3-Dehydro-L-gulonate 6-phosphate + H+ <=> L-Xylulose 5-phosphate + CO2 (R07125, EC 4.1.1.85). Catalysed by 3-dehydro-L-gulonate-6-phosphate decarboxylase: sgbH (HMPREF0351_11026).
4) L-Xylulose 5-phosphate <=> L-Ribulose 5-phosphate. L-Ribulose 5-phosphate <=> L-Xylulose 5-phosphate (R03244, EC 5.1.3.22). Catalysed by L-ribulose-5-phosphate 3-epimerase: sgbU (HMPREF0351_11027), HMPREF0351_12492.
5) L-Ribulose 5-phosphate <=> D-Xylulose 5-phosphate (R05850, EC 5.1.3.4). Catalysed by L-ribulose-5-phosphate 4-epimerase: araD (HMPREF0351_11028), araD2 (HMPREF0351_12333).

Galacturonate degradation, bacteria, galacturonate => pyruvate + glyceraldehyde-3P (module M00631, complete in this genome):
1) D-Galacturonate <=> D-Tagaturonate (R01983, EC 5.3.1.12). Catalysed by glucuronate isomerase: uxaC (HMPREF0351_12490).
2) D-Tagaturonate <=> D-Altronate. D-Altronate + NAD+ <=> D-Tagaturonate + NADH + H+ (R02555, EC 1.1.1.58). Catalysed by tagaturonate reductase: HMPREF0351_12488.
3) D-Altronate <=> 2-Dehydro-3-deoxy-D-gluconate. D-Altronate <=> 2-Dehydro-3-deoxy-D-gluconate + H2O (R01540, EC 4.2.1.7). Catalysed by altronate hydrolase: uxaA (HMPREF0351_12489).
4) 2-Dehydro-3-deoxy-D-gluconate <=> 2-Dehydro-3-deoxy-6-phospho-D-gluconate. ATP + 2-Dehydro-3-deoxy-D-gluconate <=> ADP + 2-Dehydro-3-deoxy-6-phospho-D-gluconate (R01541, EC 2.7.1.45). Catalysed by 2-dehydro-3-deoxygluconokinase: kdgK (HMPREF0351_10219).
5) 2-Dehydro-3-deoxy-6-phospho-D-gluconate <=> Pyruvate + D-Glyceraldehyde 3-phosphate. 2-Dehydro-3-deoxy-6-phospho-D-gluconate <=> D-Glyceraldehyde 3-phosphate + Pyruvate (R05605, EC 4.1.2.14). Catalysed by 2-dehydro-3-deoxyphosphogluconate aldolase / (4S)-4-hydroxy-2-oxoglutarate aldolase: kdgA (HMPREF0351_10218).

Phosphate acetyltransferase-acetate kinase pathway, acetyl-CoA => acetate (module M00579, complete in this genome):
1) Acetyl-CoA <=> Acetyl phosphate. Acetyl-CoA + Orthophosphate <=> CoA + Acetyl phosphate (R00230, EC 2.3.1.8). Catalysed by phosphate acetyltransferase: pta (HMPREF0351_10676).
2) Acetyl phosphate <=> Acetate. ATP + Acetate <=> ADP + Acetyl phosphate (R00315, EC 2.7.2.1). Catalysed by acetate kinase: ackA (HMPREF0351_12451).

Pentose phosphate pathway (Pentose phosphate cycle) (module M00004, partly present):
1) beta-D-Glucose 6-phosphate <=> D-Glucono-1,5-lactone 6-phosphate. Reaction R02736 (zwf), as in step 1 of module M00006. Alternatively: Reaction R10907 (zwf), as in step 1 of module M00006.
2) D-Glucono-1,5-lactone 6-phosphate <=> 6-Phospho-D-gluconate. Reaction R02035 (HMPREF0351_12327), as in step 2 of module M00006.
3) 6-Phospho-D-gluconate <=> D-Ribulose 5-phosphate. Reaction R01528 (gnd, gnd2), as in step 3 of module M00006. Alternatively: Reaction R10221 (gnd, gnd2), as in step 3 of module M00006.
4) D-Ribulose 5-phosphate <=> D-Xylulose 5-phosphate (R01529, EC 5.1.3.1). Catalysed by ribulose-phosphate 3-epimerase: rpe (HMPREF0351_12563).
5) From the product of step 3: D-Ribulose 5-phosphate <=> D-Ribose 5-phosphate. D-Ribose 5-phosphate <=> D-Ribulose 5-phosphate (R01056, EC 5.3.1.6). Catalysed by ribose 5-phosphate isomerase A: rpiA (HMPREF0351_10051).
6) D-Ribose 5-phosphate + D-Xylulose 5-phosphate <=> Sedoheptulose 7-phosphate + D-Glyceraldehyde 3-phosphate. Sedoheptulose 7-phosphate + D-Glyceraldehyde 3-phosphate <=> D-Ribose 5-phosphate + D-Xylulose 5-phosphate (R01641, EC 2.2.1.1). Catalysed by transketolase: tktA (HMPREF0351_11311).
7) Sedoheptulose 7-phosphate + D-Glyceraldehyde 3-phosphate <=> D-Erythrose 4-phosphate + D-Fructose 6-phosphate. Reaction R08575. No gene is listed for this step.
8) D-Erythrose 4-phosphate + D-Xylulose 5-phosphate <=> D-Fructose 6-phosphate + D-Glyceraldehyde 3-phosphate. D-Fructose 6-phosphate + D-Glyceraldehyde 3-phosphate <=> D-Erythrose 4-phosphate + D-Xylulose 5-phosphate (R01067, EC 2.2.1.1). Catalysed by transketolase: tktA.
9) D-Fructose 6-phosphate <=> alpha-D-Glucose 6-phosphate. alpha-D-Glucose 6-phosphate <=> D-Fructose 6-phosphate (R13199, EC 5.3.1.9). Catalysed by glucose-6-phosphate isomerase: pgi (HMPREF0351_11738).
10) alpha-D-Glucose 6-phosphate <=> beta-D-Glucose 6-phosphate (R02739, EC 5.3.1.9). Catalysed by glucose-6-phosphate isomerase: pgi.

Reductive pentose phosphate cycle (Calvin cycle) (module M00165, partly present):
1) CO2 + D-Ribulose 1,5-bisphosphate <=> 3-Phospho-D-glycerate. Reaction R00024. No gene is listed for this step.
2) 3-Phospho-D-glycerate <=> 3-Phospho-D-glyceroyl phosphate. ATP + 3-Phospho-D-glycerate <=> ADP + 3-Phospho-D-glyceroyl phosphate (R01512, EC 2.7.2.3). Catalysed by phosphoglycerate kinase: pgk (HMPREF0351_12066).
3) 3-Phospho-D-glyceroyl phosphate <=> D-Glyceraldehyde 3-phosphate. D-Glyceraldehyde 3-phosphate + Orthophosphate + NAD+ <=> 3-Phospho-D-glyceroyl phosphate + NADH + H+ (R01061, EC 1.2.1.12). Catalysed by glyceraldehyde 3-phosphate dehydrogenase (phosphorylating): gapA (HMPREF0351_11300), gap (HMPREF0351_12067).
4) D-Glyceraldehyde 3-phosphate <=> Glycerone phosphate (R01015, EC 5.3.1.1). Catalysed by triosephosphate isomerase (TIM): tpiA (HMPREF0351_12065).
5) D-Glyceraldehyde 3-phosphate + Glycerone phosphate <=> D-Fructose 1,6-bisphosphate. D-Fructose 1,6-bisphosphate <=> Glycerone phosphate + D-Glyceraldehyde 3-phosphate (R01068, EC 4.1.2.13). Catalysed by fructose-bisphosphate aldolase, class II: fba (HMPREF0351_10367), fba2 (HMPREF0351_10721), fba3 (HMPREF0351_10727).
6) D-Fructose 1,6-bisphosphate <=> D-Fructose 6-phosphate. D-Fructose 1,6-bisphosphate + H2O <=> D-Fructose 6-phosphate + Orthophosphate (R00762, EC 3.1.3.11). Catalysed by fructose-1,6-bisphosphatase III: fbp (HMPREF0351_12098).
7) D-Fructose 6-phosphate + D-Glyceraldehyde 3-phosphate <=> D-Erythrose 4-phosphate + D-Xylulose 5-phosphate. Reaction R01067 (tktA), as in step 8 of module M00004.
8) D-Erythrose 4-phosphate + Glycerone phosphate <=> Sedoheptulose 1,7-bisphosphate. Sedoheptulose 1,7-bisphosphate <=> Glycerone phosphate + D-Erythrose 4-phosphate (R01829, EC 4.1.2.13). Catalysed by fructose-bisphosphate aldolase, class II: fba, fba2, fba3.
9) From the product of step 7: D-Erythrose 4-phosphate + D-Fructose 6-phosphate <=> Sedoheptulose 7-phosphate + D-Glyceraldehyde 3-phosphate. Reaction R08575. No gene is listed for this step.
10) From the product of step 8: Sedoheptulose 1,7-bisphosphate <=> Sedoheptulose 7-phosphate. Reaction R01845. No gene is listed for this step.
11) Sedoheptulose 7-phosphate + D-Glyceraldehyde 3-phosphate <=> D-Ribose 5-phosphate + D-Xylulose 5-phosphate. Reaction R01641 (tktA), as in step 6 of module M00004.
12) D-Ribose 5-phosphate <=> D-Ribulose 5-phosphate. Reaction R01056 (rpiA), as in step 5 of module M00004.
13) From the product of step 11: D-Xylulose 5-phosphate <=> D-Ribulose 5-phosphate. Reaction R01529 (rpe), as in step 4 of module M00004.
14) D-Ribulose 5-phosphate <=> D-Ribulose 1,5-bisphosphate. Reaction R01523. No gene is listed for this step.

Further reactions:
  Acetyl-CoA <=> Malonyl-CoA. ATP + Acetyl-CoA + HCO3- <=> ADP + Orthophosphate + Malonyl-CoA (R00742, EC 6.4.1.2). Catalysed by acetyl-CoA carboxylase, biotin carboxylase subunit: accC (HMPREF0351_10976); acetyl-CoA carboxylase carboxyl transferase subunit alpha: accA (HMPREF0351_10978); acetyl-CoA carboxylase carboxyl transferase subunit beta: accD (HMPREF0351_10977); acetyl-CoA carboxylase biotin carboxyl carrier protein: accB (HMPREF0351_10974).
  Propenoyl-CoA <=> Propanoyl-CoA. Propanoyl-CoA + NADP+ <=> Propenoyl-CoA + NADPH + H+ (R00919, EC 1.3.1.-). Catalysed by acrylyl-CoA reductase (NADPH): HMPREF0351_10695.
  Catechol <=> 2-Hydroxymuconate semialdehyde. Catechol + Oxygen <=> 2-Hydroxymuconate semialdehyde (R00816, EC 1.13.11.2). Catalysed by catechol 2,3-dioxygenase: HMPREF0351_12318.
  2-Hydroxymuconate <=> gamma-Oxalocrotonate (R03966, EC 5.3.2.6). Catalysed by 4-oxalocrotonate tautomerase: HMPREF0351_10991.
  Acetaldehyde <=> Acetyl-CoA. Acetaldehyde + CoA + NAD+ <=> Acetyl-CoA + NADH + H+ (R00228, EC 1.2.1.10). Catalysed by acetaldehyde dehydrogenase / alcohol dehydrogenase: aad (HMPREF0351_10204).
  4-Methylcatechol <=> 2-Hydroxy-5-methyl-cis,cis-muconic semialdehyde. 4-Methylcatechol + Oxygen <=> 2-Hydroxy-5-methyl-cis,cis-muconic semialdehyde (R05295, EC 1.13.11.2). Catalysed by catechol 2,3-dioxygenase: HMPREF0351_12318.
  2-Hydroxy-5-methyl-cis,cis-muconate <=> 2-Oxo-5-methyl-cis-muconate (R05389, EC 5.3.2.6). Catalysed by 4-oxalocrotonate tautomerase: HMPREF0351_10991.
  Acetyl-CoA <=> Pyruvate. 2 Reduced ferredoxin + Acetyl-CoA + CO2 + 2 H+ <=> 2 Oxidized ferredoxin + Pyruvate + CoA (R01196, EC 1.2.7.1). Catalysed by pyruvate-ferredoxin/flavodoxin oxidoreductase: nifJ (HMPREF0351_11628).
  Acetyl-CoA <=> Pyruvate. Pyruvate + CoA + Oxidized flavodoxin <=> Acetyl-CoA + CO2 + Reduced flavodoxin (R10866, EC 1.2.8.1). Catalysed by pyruvate-ferredoxin/flavodoxin oxidoreductase: nifJ.
  Pyruvate <=> Oxaloacetate. ATP + Pyruvate + HCO3- <=> ADP + Orthophosphate + Oxaloacetate (R00344, EC 6.4.1.1). Catalysed by pyruvate carboxylase: pycA (HMPREF0351_11235).
  (R)-3-Hydroxybutanoyl-CoA <=> Crotonoyl-CoA. (R)-3-Hydroxybutanoyl-CoA <=> Crotonoyl-CoA + H2O (R03027, EC 4.2.1.55). Catalysed by 3-hydroxybutyryl-CoA dehydratase: HMPREF0351_11564.
  2-Oxoglutarate <=> L-Glutamate. L-Glutamate + NADP+ + H2O <=> 2-Oxoglutarate + Ammonia + NADPH + H+ (R00248, EC 1.4.1.4). Catalysed by glutamate dehydrogenase (NADP+): gdhA (HMPREF0351_11739).
  Glycine <=> L-Serine. 5,10-Methylenetetrahydrofolate + Glycine + H2O <=> Tetrahydrofolate + L-Serine (R00945, EC 2.1.2.1). Catalysed by glycine hydroxymethyltransferase: glyA (HMPREF0351_12288).
  D-Glycerate <=> 2-Phospho-D-glycerate. D-Glycerate + ATP <=> 2-Phospho-D-glycerate + ADP (R08572, EC 2.7.1.165). Catalysed by glycerate 2-kinase: HMPREF0351_10653, glxK (HMPREF0351_12655).
  2-Phospho-D-glycerate <=> Phosphoenolpyruvate. 2-Phospho-D-glycerate <=> Phosphoenolpyruvate + H2O (R00658, EC 4.2.1.11). Catalysed by enolase 1/2/3: eno (HMPREF0351_12064).
  Formate + Tetrahydrofolate <=> 10-Formyltetrahydrofolate. Tetrahydrofolate + Formate + ATP <=> ADP + Orthophosphate + 10-Formyltetrahydrofolate (R00943, EC 6.3.4.3). Catalysed by formate--tetrahydrofolate ligase: fhs (HMPREF0351_11343).
  10-Formyltetrahydrofolate <=> 5,10-Methenyltetrahydrofolate. 5,10-Methenyltetrahydrofolate + H2O <=> 10-Formyltetrahydrofolate + H+ (R01655, EC 3.5.4.9). Catalysed by methylenetetrahydrofolate dehydrogenase (NADP+) / methenyltetrahydrofolate cyclohydrolase: folD (HMPREF0351_10778).
  5,10-Methenyltetrahydrofolate <=> 5,10-Methylenetetrahydrofolate. 5,10-Methylenetetrahydrofolate + NADP+ <=> 5,10-Methenyltetrahydrofolate + NADPH (R01220, EC 1.5.1.5). Catalysed by methylenetetrahydrofolate dehydrogenase (NADP+) / methenyltetrahydrofolate cyclohydrolase: folD.
  L-Aspartate <=> 4-Phospho-L-aspartate. ATP + L-Aspartate <=> ADP + 4-Phospho-L-aspartate (R00480, EC 2.7.2.4). Catalysed by aspartate kinase: lysC (HMPREF0351_10482).
  4-Phospho-L-aspartate <=> L-Aspartate 4-semialdehyde. L-Aspartate 4-semialdehyde + Orthophosphate + NADP+ <=> 4-Phospho-L-aspartate + NADPH + H+ (R02291, EC 1.2.1.11). Catalysed by aspartate-semialdehyde dehydrogenase: asd (HMPREF0351_10481).
  D-Fructose 6-phosphate <=> D-Fructose 1,6-bisphosphate. ATP + D-Fructose 6-phosphate <=> ADP + D-Fructose 1,6-bisphosphate (R00756, EC 2.7.1.11). Catalysed by 6-phosphofructokinase 1: pfkA (HMPREF0351_11001).
  Oxaloacetate <=> Phosphoenolpyruvate. ATP + Oxaloacetate <=> ADP + Phosphoenolpyruvate + CO2 (R00341, EC 4.1.1.49). Catalysed by phosphoenolpyruvate carboxykinase (ATP): pck (HMPREF0351_10504).
  Ethylene glycol <=> Glycolaldehyde. Ethylene glycol + NAD+ <=> Glycolaldehyde + NADH + H+ (R01781, EC 1.1.1.77). Catalysed by lactaldehyde reductase: fucO (HMPREF0351_10216).
  Pyruvate <=> Phosphoenolpyruvate. ATP + Pyruvate <=> ADP + Phosphoenolpyruvate (R00200, EC 2.7.1.40). Catalysed by pyruvate kinase: pyk (HMPREF0351_11002).
  Phosphonoacetaldehyde <=> Acetaldehyde. Phosphonoacetaldehyde + H2O <=> Acetaldehyde + Orthophosphate (R00747, EC 3.11.1.1). Catalysed by phosphonoacetaldehyde hydrolase: HMPREF0351_11690.
  Pyruvate <=> Acetyl-CoA. Pyruvate + CoA + NAD+ <=> Acetyl-CoA + CO2 + NADH + H+ (R00209, EC 1.2.1.104). Catalysed by pyruvate dehydrogenase E1 component subunit alpha: pdhA (HMPREF0351_11225); pyruvate dehydrogenase E1 component subunit beta: pdhB (HMPREF0351_11226); dihydrolipoyl dehydrogenase: lpdA (HMPREF0351_11228); pyruvate dehydrogenase E2 component (dihydrolipoyllysine-residue acetyltransferase): aceF (HMPREF0351_11227).
  Pyruvate <=> Acetyl-CoA. Acetyl-CoA + Formate <=> CoA + Pyruvate (R00212, EC 2.3.1.54). Catalysed by formate C-acetyltransferase: pflB (HMPREF0351_11148).
  2-Oxoglutarate <=> Succinyl-CoA. 2-Oxoglutarate + CoA + NAD+ <=> Succinyl-CoA + CO2 + NADH + H+ (R08549, EC 1.2.1.105). Catalysed by dihydrolipoyl dehydrogenase: lpdA.
  L-Glutamate <=> 4-Aminobutanoate. L-Glutamate <=> 4-Aminobutanoate + CO2 (R00261, EC 4.1.1.15). Catalysed by glutamate decarboxylase: gadB (HMPREF0351_10261).
  3-Phospho-D-glycerate <=> 3-Phosphonooxypyruvate. 3-Phospho-D-glycerate + NAD+ <=> 3-Phosphonooxypyruvate + NADH + H+ (R01513, EC 1.1.1.95). Catalysed by D-3-phosphoglycerate dehydrogenase / 2-oxoglutarate reductase: serA3 (HMPREF0351_12331).
  Glycerone phosphate <=> Methylglyoxal. Glycerone phosphate <=> Methylglyoxal + Orthophosphate (R01016, EC 4.2.3.3). Catalysed by methylglyoxal synthase: mgsA (HMPREF0351_12249).
  D-Fructose 6-phosphate <=> D-Erythrose 4-phosphate. D-Fructose 6-phosphate + Orthophosphate <=> Acetyl phosphate + D-Erythrose 4-phosphate + H2O (R00761, EC 4.1.2.22). Catalysed by xylulose-5-phosphate/fructose-6-phosphate phosphoketolase: HMPREF0351_11668, xfpA (HMPREF0351_11669).
  D-Ribose 5-phosphate <=> 5-Phospho-alpha-D-ribose 1-diphosphate. ATP + D-Ribose 5-phosphate <=> AMP + 5-Phospho-alpha-D-ribose 1-diphosphate (R01049, EC 2.7.6.1). Catalysed by ribose-phosphate pyrophosphokinase: prsA (HMPREF0351_10551), prsA4 (HMPREF0351_12579).
  L-Serine <=> O-Acetyl-L-serine. L-Serine + Acetyl-CoA <=> O-Acetyl-L-serine + CoA (R00586, EC 2.3.1.30). Catalysed by serine O-acetyltransferase: cysE (HMPREF0351_12603).
  Hydrogen sulfide + O-Acetyl-L-serine <=> Acetate + L-Cysteine. O-Acetyl-L-serine + Hydrogen sulfide <=> L-Cysteine + Acetate (R00897, EC 2.5.1.47). Catalysed by cysteine synthase: cysK (HMPREF0351_10472), cysK2 (HMPREF0351_11313), HMPREF0351_11314.
  L-Serine <=> 5,10-Methylenetetrahydromethanopterin. L-Serine + 5,6,7,8-Tetrahydromethanopterin <=> 5,10-Methylenetetrahydromethanopterin + Glycine + H2O (R09099, EC 2.1.2.1). Catalysed by glycine hydroxymethyltransferase: glyA.
  2-Phospho-D-glycerate <=> 3-Phospho-D-glycerate (R01518, EC 5.4.2.11). Catalysed by 2,3-bisphosphoglycerate-dependent phosphoglycerate mutase: gpmA (HMPREF0351_10048), gpmA3 (HMPREF0351_11575).
  alpha-D-Glucose 6-phosphate <=> beta-D-Fructose 6-phosphate (R02740, EC 5.3.1.9). Catalysed by glucose-6-phosphate isomerase: pgi.
  2,3-Dihydroxytoluene <=> 2-Hydroxy-6-keto-2,4-heptadienoate. 2,3-Dihydroxytoluene + Oxygen <=> 2-Hydroxy-6-keto-2,4-heptadienoate (R04089, EC 1.13.11.2). Catalysed by catechol 2,3-dioxygenase: HMPREF0351_12318.
  S-(Hydroxymethyl)glutathione <=> S-Formylglutathione. S-(Hydroxymethyl)glutathione + NAD+ <=> S-Formylglutathione + NADH + H+ (R06983, EC 1.1.1.284). Catalysed by S-(hydroxymethyl)glutathione dehydrogenase / alcohol dehydrogenase: fdh (HMPREF0351_10336).
  D-Gluconic acid <=> 6-Phospho-D-gluconate. ATP + D-Gluconic acid <=> ADP + 6-Phospho-D-gluconate (R01737, EC 2.7.1.12). Catalysed by gluconokinase: gntK (HMPREF0351_12651).
  L-Aspartate 4-semialdehyde <=> (2S,4S)-4-Hydroxy-2,3,4,5-tetrahydrodipicolinate. L-Aspartate 4-semialdehyde + Pyruvate <=> (2S,4S)-4-Hydroxy-2,3,4,5-tetrahydrodipicolinate + H2O (R10147, EC 4.3.3.7). Catalysed by 4-hydroxy-tetrahydrodipicolinate synthase: dapA (HMPREF0351_10478).
  Ammonia <=> L-Glutamine. ATP + L-Glutamate + Ammonia <=> ADP + Orthophosphate + L-Glutamine (R00253, EC 6.3.1.2). Catalysed by glutamine synthetase: glnA (HMPREF0351_10718).
  Acrylic acid <=> Acrylamide. Acrylic acid + Ammonia <=> Acrylamide + H2O (R05551, EC 3.5.1.4). Catalysed by amidase: HMPREF0351_11430.
  3'-Phosphoadenylyl sulfate <=> Adenylyl sulfate. 3'-Phosphoadenylyl sulfate + H2O <=> Adenylyl sulfate + Orthophosphate (R00508, EC 3.1.3.7). Catalysed by bifunctional oligoribonuclease and PAP phosphatase NrnA: HMPREF0351_12223.
  Carbamoyl phosphate <=> Ammonia + CO2. ATP + Ammonia + HCO3- <=> ADP + Carbamoyl phosphate + H2O (R00150, EC 2.7.2.2). Catalysed by carbamate kinase: arcC (HMPREF0351_11692).
  D-Glucose 1-phosphate <=> UDP-glucose. UTP + D-Glucose 1-phosphate <=> Diphosphate + UDP-glucose (R00289, EC 2.7.7.9). Catalysed by UTP--glucose-1-phosphate uridylyltransferase: galU (HMPREF0351_12009), galU2 (HMPREF0351_12236).
  UDP-glucose <=> UDP-glucuronate. UDP-glucose + H2O + 2 NAD+ <=> UDP-glucuronate + 2 NADH + 2 H+ (R00286, EC 1.1.1.22). Catalysed by UDPglucose 6-dehydrogenase: ugd (HMPREF0351_11959).
  Ethanol <=> Acetaldehyde. Ethanol + NAD+ <=> Acetaldehyde + NADH + H+ (R00754, EC 1.1.1.1). Catalysed by S-(hydroxymethyl)glutathione dehydrogenase / alcohol dehydrogenase: fdh; acetaldehyde dehydrogenase / alcohol dehydrogenase: aad.
  D-Fructose 1-phosphate <=> Glycerone phosphate. D-Fructose 1-phosphate <=> Glycerone phosphate + D-Glyceraldehyde (R02568, EC 4.1.2.13). Catalysed by fructose-bisphosphate aldolase, class II: fba, fba2, fba3.
  alpha-D-Glucose <=> beta-D-Glucose (R01602, EC 5.1.3.3). Catalysed by aldose 1-epimerase: galM (HMPREF0351_10416), galM2 (HMPREF0351_10448), galM3 (HMPREF0351_10491).
  beta-D-Glucose <=> D-Glucono-1,5-lactone. beta-D-Glucose + NAD+ <=> D-Glucono-1,5-lactone + NADH + H+ (R01520, EC 1.1.1.47). Catalysed by glucose 1-dehydrogenase: gdh (HMPREF0351_11664).
  beta-D-Glucose <=> D-Glucono-1,5-lactone. beta-D-Glucose + NADP+ <=> D-Glucono-1,5-lactone + NADPH + H+ (R01521, EC 1.1.1.47). Catalysed by glucose 1-dehydrogenase: gdh.
  beta-D-Glucose <=> beta-D-Glucose 6-phosphate. ATP + beta-D-Glucose <=> ADP + beta-D-Glucose 6-phosphate (R01600, EC 2.7.1.2). Catalysed by glucokinase: glcK (HMPREF0351_11707).
  alpha-D-Glucose <=> alpha-D-Glucose 6-phosphate. ATP + alpha-D-Glucose <=> ADP + alpha-D-Glucose 6-phosphate (R01786, EC 2.7.1.2). Catalysed by glucokinase: glcK.
  D-Glucose 1-phosphate <=> alpha-D-Glucose 6-phosphate (R00959, EC 5.4.2.2). Catalysed by phosphoglucomutase: pgm (HMPREF0351_11939), pgm2 (HMPREF0351_11988).
  Butanal <=> Butanoyl-CoA. Butanal + CoA + NAD+ <=> Butanoyl-CoA + NADH + H+ (R01172, EC 1.2.1.10). Catalysed by acetaldehyde dehydrogenase / alcohol dehydrogenase: aad.
  3D-3,5/4-Trihydroxycyclohexane-1,2-dione <=> 5-Deoxy-D-glucuronate. 3D-3,5/4-Trihydroxycyclohexane-1,2-dione + H2O <=> 5-Deoxy-D-glucuronate (R08603, EC 3.7.1.22). Catalysed by 3D-(3,5/4)-trihydroxycyclohexane-1,2-dione acylhydrolase (decyclizing): iolD (HMPREF0351_13047).
  5-Deoxy-D-glucuronate <=> 2-Deoxy-5-keto-D-gluconic acid (R08503, EC 5.3.1.30). Catalysed by 5-deoxy-glucuronate isomerase: iolB (HMPREF0351_13049).
  2-Deoxy-5-keto-D-gluconic acid <=> 2-Deoxy-5-keto-D-gluconic acid 6-phosphate. 2-Deoxy-5-keto-D-gluconic acid + ATP <=> 2-Deoxy-5-keto-D-gluconic acid 6-phosphate + ADP (R05661, EC 2.7.1.92). Catalysed by 5-dehydro-2-deoxygluconokinase: iolC (HMPREF0351_13048).
  Benzoyl phosphate <=> Benzoate. Benzoyl phosphate + H2O <=> Benzoate + Orthophosphate (R01421, EC 3.6.1.7). Catalysed by acylphosphatase: acyP (HMPREF0351_11911).
  D-Glucuronate <=> D-Fructuronate (R01482, EC 5.3.1.12). Catalysed by glucuronate isomerase: uxaC.
  Pectin <=> Pectate. Pectin + n H2O <=> n Methanol + Pectate (R02362, EC 3.1.1.11). Catalysed by pectinesterase: HMPREF0351_12478.
  Pectate <=> 4-(4-Deoxy-alpha-D-gluc-4-enuronosyl)-D-galacturonate. Pectate <=> 4-(4-Deoxy-alpha-D-gluc-4-enuronosyl)-D-galacturonate + Pectate (R02361, EC 4.2.2.9). Catalysed by pectate disaccharide-lyase: fms12 (HMPREF0351_10547).
  L-Rhamnose <=> L-Rhamnulose (R02437, EC 5.3.1.14). Catalysed by L-rhamnose isomerase: rhaA (HMPREF0351_10213).
  L-Rhamnulose <=> L-Rhamnulose 1-phosphate. ATP + L-Rhamnulose <=> ADP + L-Rhamnulose 1-phosphate (R03014, EC 2.7.1.5). Catalysed by rhamnulokinase: ermC (HMPREF0351_10212).
  L-Rhamnulose 1-phosphate <=> (S)-Lactaldehyde + Glycerone phosphate. L-Rhamnulose 1-phosphate <=> Glycerone phosphate + (S)-Lactaldehyde (R02263, EC 4.1.2.19). Catalysed by rhamnulose-1-phosphate aldolase: rhaD (HMPREF0351_10214).
  (S)-Lactate <=> Pyruvate. (S)-Lactate + NAD+ <=> Pyruvate + NADH + H+ (R00703, EC 1.1.1.27). Catalysed by L-lactate dehydrogenase: HMPREF0351_11377, ldh (HMPREF0351_12554).
  (S)-Lactate <=> (S)-Malate. (S)-Malate <=> (S)-Lactate + CO2 (R11074, EC 4.1.1.101). Catalysed by malolactic enzyme: sfcA (HMPREF0351_12120).
  D-Mannonate <=> D-Fructuronate. D-Mannonate + NAD+ <=> D-Fructuronate + NADH + H+ (R02454, EC 1.1.1.57). Catalysed by fructuronate reductase: uxuB (HMPREF0351_11449).
  N-Succinyl-LL-2,6-diaminoheptanedioate <=> LL-2,6-Diaminoheptanedioate. N-Succinyl-LL-2,6-diaminoheptanedioate + H2O <=> Succinate + LL-2,6-Diaminoheptanedioate (R02734, EC 3.5.1.18). Catalysed by succinyl-diaminopimelate desuccinylase: pepV2 (HMPREF0351_11101), HMPREF0351_12062.
  LL-2,6-Diaminoheptanedioate <=> meso-2,6-Diaminoheptanedioate (R02735, EC 5.1.1.7). Catalysed by diaminopimelate epimerase: dapF (HMPREF0351_10477).
  meso-2,6-Diaminoheptanedioate <=> L-Lysine. meso-2,6-Diaminoheptanedioate <=> L-Lysine + CO2 (R00451, EC 4.1.1.20). Catalysed by diaminopimelate decarboxylase: lysA (HMPREF0351_10476).
  L-Fuculose 1-phosphate <=> (S)-Lactaldehyde + Glycerone phosphate. L-Fuculose 1-phosphate <=> Glycerone phosphate + (S)-Lactaldehyde (R02262, EC 4.1.2.17). Catalysed by L-fuculose-phosphate aldolase: HMPREF0351_11055.
  D-Fructose <=> D-Fructose 1-phosphate. Protein N(pi)-phospho-L-histidine + D-Fructose <=> Protein histidine + D-Fructose 1-phosphate (R03232, EC 2.7.1.202). Catalysed by fructose PTS system EIIA component: HMPREF0351_10725; fructose PTS system EIIBC or EIIC component: fruA2 (HMPREF0351_10726), fruAB (HMPREF0351_11611).
  2-Carboxy-2,5-dihydro-5-oxofuran-2-acetate <=> 2-Oxo-2,3-dihydrofuran-5-acetate. 2-Carboxy-2,5-dihydro-5-oxofuran-2-acetate <=> 2-Oxo-2,3-dihydrofuran-5-acetate + CO2 (R03470, EC 4.1.1.44). Catalysed by 4-carboxymuconolactone decarboxylase: pcaC (HMPREF0351_11727).
  2-Aminoethylphosphonate <=> Phosphonoacetaldehyde. 2-Aminoethylphosphonate + Pyruvate <=> Phosphonoacetaldehyde + L-Alanine (R04152, EC 2.6.1.37). Catalysed by 2-aminoethylphosphonate-pyruvate transaminase: phnW (HMPREF0351_11688).
  2,3,4,5-Tetrahydrodipicolinate <=> (2S,4S)-4-Hydroxy-2,3,4,5-tetrahydrodipicolinate. 2,3,4,5-Tetrahydrodipicolinate + NAD+ + H2O <=> (2S,4S)-4-Hydroxy-2,3,4,5-tetrahydrodipicolinate + NADH + H+ (R04198, EC 1.17.1.8). Catalysed by 4-hydroxy-tetrahydrodipicolinate reductase: dapB (HMPREF0351_10479).
  2,3,4,5-Tetrahydrodipicolinate <=> (2S,4S)-4-Hydroxy-2,3,4,5-tetrahydrodipicolinate. 2,3,4,5-Tetrahydrodipicolinate + NADP+ + H2O <=> (2S,4S)-4-Hydroxy-2,3,4,5-tetrahydrodipicolinate + NADPH + H+ (R04199, EC 1.17.1.8). Catalysed by 4-hydroxy-tetrahydrodipicolinate reductase: dapB.
  3-Sulfocatechol <=> 2-Hydroxymuconate. 3-Sulfocatechol + Oxygen + H2O <=> 2-Hydroxymuconate + Sulfite (R07795, EC 1.13.11.2). Catalysed by catechol 2,3-dioxygenase: HMPREF0351_12318.
  Chloroacetic acid <=> Glycolate. Chloroacetic acid + H2O <=> Glycolate + Hydrochloric acid (R05287, EC 3.8.1.2). Catalysed by 2-haloacid dehalogenase: HMPREF0351_10168.
  trans-3-Chloro-2-propene-1-ol <=> trans-3-Chloroallyl aldehyde. trans-3-Chloro-2-propene-1-ol + NAD+ <=> trans-3-Chloroallyl aldehyde + NADH + H+ (R05233, EC 1.1.1.1). Catalysed by S-(hydroxymethyl)glutathione dehydrogenase / alcohol dehydrogenase: fdh; acetaldehyde dehydrogenase / alcohol dehydrogenase: aad.
  cis-3-Chloro-2-propene-1-ol <=> cis-3-Chloroallyl aldehyde. cis-3-Chloro-2-propene-1-ol + NAD+ <=> cis-3-Chloroallyl aldehyde + NADH + H+ (R05234, EC 1.1.1.1). Catalysed by S-(hydroxymethyl)glutathione dehydrogenase / alcohol dehydrogenase: fdh; acetaldehyde dehydrogenase / alcohol dehydrogenase: aad.
  3-Vinylcatechol <=> 2-Hydroxy-6-oxoocta-2,4,7-trienoate. 3-Vinylcatechol + Oxygen <=> 2-Hydroxy-6-oxoocta-2,4,7-trienoate (R05404, EC 1.13.11.2). Catalysed by catechol 2,3-dioxygenase: HMPREF0351_12318.
  4-Chlorocatechol <=> 5-Chloro-2-hydroxymuconic semialdehyde. 4-Chlorocatechol + Oxygen <=> 5-Chloro-2-hydroxymuconic semialdehyde (R05406, EC 1.13.11.2). Catalysed by catechol 2,3-dioxygenase: HMPREF0351_12318.
  D-Mannonate <=> 2-Dehydro-3-deoxy-D-gluconate. D-Mannonate <=> 2-Dehydro-3-deoxy-D-gluconate + H2O (R05606, EC 4.2.1.8). Catalysed by mannonate dehydratase: uxuA (HMPREF0351_11448), uxuA2 (HMPREF0351_11503).
  1-Hydroxymethylnaphthalene <=> 1-Naphthaldehyde. 1-Hydroxymethylnaphthalene + NAD+ <=> 1-Naphthaldehyde + NADH + H+ (R06917, EC 1.1.1.1). Catalysed by S-(hydroxymethyl)glutathione dehydrogenase / alcohol dehydrogenase: fdh; acetaldehyde dehydrogenase / alcohol dehydrogenase: aad.
  (2-Naphthyl)methanol <=> 2-Naphthaldehyde. (2-Naphthyl)methanol + NAD+ <=> 2-Naphthaldehyde + NADH + H+ (R06927, EC 1.1.1.1). Catalysed by S-(hydroxymethyl)glutathione dehydrogenase / alcohol dehydrogenase: fdh; acetaldehyde dehydrogenase / alcohol dehydrogenase: aad.
  2-Phenylacetamide <=> Phenylacetic acid. 2-Phenylacetamide + H2O <=> Phenylacetic acid + Ammonia (R02540, EC 3.5.1.4). Catalysed by amidase: HMPREF0351_11430.
  Benzamide <=> Benzoate. Benzamide + H2O <=> Benzoate + Ammonia (R05590, EC 3.5.1.4). Catalysed by amidase: HMPREF0351_11430.
  Gallate <=> 1,2,3-Trihydroxybenzene. Gallate <=> 1,2,3-Trihydroxybenzene + CO2 (R03247, EC 4.1.1.59). Catalysed by gallate decarboxylase subunit C: ubiD (HMPREF0351_10433); gallate decarboxylase subunit B: ubiX (HMPREF0351_10432); gallate decarboxylase subunit D: HMPREF0351_10431.
  2-Amino-2-deoxy-D-gluconate <=> D-Glucosaminate-6-phosphate. 2-Amino-2-deoxy-D-gluconate + Protein N(pi)-phospho-L-histidine <=> D-Glucosaminate-6-phosphate + Protein histidine (R10407, EC 2.7.1.203). Catalysed by D-glucosaminate PTS system EIIC component: manY (HMPREF0351_11509); D-glucosaminate PTS system EIID component: manZ (HMPREF0351_11508).

Other genes on the map:
  kduI (HMPREF0351_10220): 4-deoxy-L-threo-5-hexosulose-uronate ketol-isomerase [K01815; EC 5.3.1.17]

Modules complete in this genome:
  Pentose phosphate pathway, oxidative phase, glucose-6P => ribulose-5P (M00006)
  Ascorbate degradation, ascorbate => D-xylulose-5P (M00550)
  Galacturonate degradation, bacteria, galacturonate => pyruvate + glyceraldehyde-3P (M00631)
  Phosphate acetyltransferase-acetate kinase pathway, acetyl-CoA => acetate (M00579)
